One subsystem of blankName (saracardoso/Metabolic_Models), a genome-scale metabolic model of Homo sapiens: 21 reactions and 24 genes.

1. MAR03480, EC 6.2.1.24
   AMP + phytanoyl-CoA + PPi <-> ATP + CoA + phytanic acid  (cytosol)
   Genes: SLC27A2
   Evidence: PMID 11356164, 11356164

2. MAR03482, EC 6.2.1.24
   AMP + phytanoyl-CoA + PPi <-> ATP + CoA + phytanic acid  (peroxisome)
   Genes: SLC27A2
   Evidence: PMID 11356164, 11356164, 10198260

3. MAR03484, EC 1.14.11.18
   AKG + O2 + phytanoyl-CoA -> 2-hydroxyphytanoyl-CoA + CO2 + succinate  (peroxisome)
   Genes: PHYH
   Evidence: PMID 8954107, 8954107, 16186124, 11555634

4. MAR03486, EC 4.1.-.-
   2-hydroxyphytanoyl-CoA -> 2(S)-pristanal + formyl-CoA  (peroxisome)
   Genes: HACL1 or KRTAP11-1
   Evidence: PMID 10468558, 10468558, 9166898 Closed in the default model.

5. MAR03488, EC 1.14.11.18
   2(S)-pristanal + H2O + NAD+ -> (2R,6S,10S)-pristanate + 2 H+ + NADH  (peroxisome)
   Genes: PHYH
   Evidence: PMID 9662422, 9662422, 11356164, 11356164

6. MAR03489, EC 6.2.1.3
   (2R,6S,10S)-pristanate + ATP + CoA <-> (2S)-pristanoyl-CoA + AMP + PPi  (peroxisome)
   Genes: ACSL4 or ACSBG1 or ACOT2 or ACSL3 or ACSBG2 or SLC27A2 or ACSL1 or ACSL6 or ACOT4 or ACSL5 or MEIKIN
   Evidence: PMID 11356164, 11356164

7. MAR03491, EC 5.1.99.4
   (2R)-pristanoyl-CoA <-> (2S)-pristanoyl-CoA  (peroxisome)
   Genes: AMACR
   Evidence: PMID 11060344, 11060359, 7649182

8. MAR03498, EC 1.3.3.6
   (2S)-pristanoyl-CoA + O2 -> H2O2 + trans-2,3-dehydropristanoyl-CoA  (peroxisome)
   Genes: ACOX3 or ACOX1
   Evidence: PMID 11356164, 9271077, 11356164, 8387517, 8943006, 15599942

9. MAR03501, EC 4.2.1.17
   H2O + trans-2,3-dehydropristanoyl-CoA -> 3-hydroxypristanoyl-CoA  (peroxisome)
   Genes: HADHA and EHHADH and ECI1 and ECI2
   Evidence: PMID 11060359, 16385454, 8902629, 9089413

10. MAR03503, EC 1.1.1.35, 1.1.1.211
   3-hydroxypristanoyl-CoA + NAD+ -> 3-ketopristanoyl-CoA + H+ + NADH  (peroxisome)
   Genes: ACAA1 and EHHADH and HSD17B4
   Evidence: PMID 11060359, 16385454, 8902629, 9089413

11. MAR03505, EC 2.3.1.154
   3-ketopristanoyl-CoA + CoA -> 4,8,12-trimethyltridecanoyl-CoA + propanoyl-CoA  (peroxisome)
   Genes: ACAA1 and MYO5B
   Evidence: PMID 10706581, 16685654

12. MAR03506, EC 1.3.3.6
   4,8,12-trimethyltridecanoyl-CoA + O2 -> (4R,8R,12R)-trimethyl-(2E)-tridecenoyl-CoA + H2O2  (peroxisome)
   Genes: ACOX3 or ACOX1
   Evidence: PMID 11356164, 9271077, 11356164, 9271077, 9469587

13. MAR03508, EC 4.2.1.17
   (4R,8R,12R)-trimethyl-(2E)-tridecenoyl-CoA + H2O -> 3(R)-hydroxy-(4R,8R,12R)-trimethyl-tridecanoyl-CoA  (peroxisome)
   Genes: HADHA and EHHADH and ECI1 and ECI2
   Evidence: PMID 11060359, 11060359

14. MAR03509, EC 1.1.1.35, 1.1.1.211
   3(R)-hydroxy-(4R,8R,12R)-trimethyl-tridecanoyl-CoA + NAD+ -> 3-oxo-(4R,8R,12R)-trimethyl-tridecanoyl-CoA + H+ + NADH  (peroxisome)
   Genes: ACAA1 and EHHADH and HSD17B4
   Evidence: PMID 11060359, 11060359

15. MAR03510, EC 2.3.1.16
   3-oxo-(4R,8R,12R)-trimethyl-tridecanoyl-CoA + CoA -> (2R,6R,10R)-trimethyl-hendecanoyl-CoA + acetyl-CoA  (peroxisome)
   Genes: ACAA1 and MYO5B
   Evidence: PMID 11060359, 11060359

16. MAR03511, EC 5.1.99.4
   (2R,6R,10R)-trimethyl-hendecanoyl-CoA -> (2S,6R,10R)-trimethyl-hendecanoyl-CoA  (peroxisome)
   Genes: AMACR
   Evidence: PMID 11060359, 11060359

17. MAR03512, EC 1.3.3.6
   (2S,6R,10R)-trimethyl-hendecanoyl-CoA + O2 -> (2S,6R,10R)-trimethyl-(2E)-hendecenoyl-CoA + H2O2  (peroxisome)
   Genes: ACOX3 or ACOX1
   Evidence: PMID 11356164, 9271077, 11356164, 9271077

18. MAR03513, EC 4.2.1.17
   (2S,6R,10R)-trimethyl-(2E)-hendecenoyl-CoA + H2O -> 3(R)-hydroxy-(2S,6R,10)-trimethyl-hendecanoyl-CoA  (peroxisome)
   Genes: HADHA and EHHADH and ECI1 and ECI2
   Evidence: PMID 11060359, 11060359

19. MAR03514, EC 1.1.1.35, 1.1.1.211
   3(R)-hydroxy-(2S,6R,10)-trimethyl-hendecanoyl-CoA + NAD+ -> 3-oxo-(2S,6R,10R)-trimethyl-hendecanoyl-CoA + H+ + NADH  (peroxisome)
   Genes: ACAA1 and EHHADH and HSD17B4
   Evidence: PMID 11060359, 11060359

20. MAR03515, EC 2.3.1.154
   3-oxo-(2S,6R,10R)-trimethyl-hendecanoyl-CoA + CoA -> 4(R),8-dimethyl-nonanoyl-CoA + propanoyl-CoA  (peroxisome)
   Genes: ACAA1 and MYO5B
   Evidence: PMID 11060359, 11060359

21. MAR03493, EC 6.2.1.-
   (2R)-pristanoyl-CoA + AMP + PPi <-> ATP + CoA + pristanic acid  (peroxisome)
   Genes: SLC27A2
   Evidence: PMID 11356164, 11356164, 10198260

Subsystem: Beta oxidation of phytanic acid (peroxisomal)